ketogluconate metabolism in an organism or community that the file does not name
Subsystem of HS (PaulineGHG/aucomana), a genome-scale metabolic model of an organism or community that the file does not name. It holds 3 reactions and 4 genes.

1. 2-ketogluconate reductase (1.1.1.215-RXN)
   2-keto-D-gluconate + NADPH + H+ => D-gluconate + NADP+  (cytosol)
   Genes: CP000802_1_3757

2. 2,5-didehydrogluconate reductase B (1.1.1.274-RXN)
   2-keto-D-gluconate + NADP+ <=> H+ + NADPH + 2,5-didehydro-D-gluconate  (cytosol)
   Genes: (CP000802_1_3188) or (CP000802_1_0212) or (CP000802_1_0353)

3. 2-dehydro-L-idonate:NADP+ 5-oxidoreductase (RXN0-7020)
   2,5-didehydro-D-gluconate + NADPH + H+ => 2-keto-L-gulonate + NADP+  (cytosol)
   Genes: (CP000802_1_0212) or (CP000802_1_3188)